Nucleotide metabolism in Homo sapiens (part 1 of 2)
Subsystem of ecModel_batch (SysBioChalmers/EnzymeConstrained_humanModels), a genome-scale metabolic model of Homo sapiens. It holds 417 reactions and 139 genes.

1. (No1)
   ATP [mitochondria] + H2O [mitochondria] + 6.6934e-07 prot_Q9BY32 [extracellular] => AMP [mitochondria] + H+ [mitochondria] + PPi [mitochondria]
   Genes: ITPA

2. (No1)
   ADP + H2O + 3.5935e-06 prot_P49961 => AMP + H+ + Pi  (extracellular)
   Genes: ENTPD1

3. (No1)
   ATP [cytosol] + thymidine [cytosol] + 9.8503e-07 prot_P04183 [extracellular] => ADP [cytosol] + dTMP [cytosol] + H+ [cytosol]
   Genes: TK1

4. (No1)
   H2O + UTP + 2.6864e-06 prot_P49961 => H+ + Pi + UDP  (extracellular)
   Genes: ENTPD1

5. (arm)
   adenosine + ATP => pmet_HMR_4083  (mitochondria)
   Genes: ADK or DCK

6. (No1)
   0.00055556 prot_P55263 [extracellular] + pmet_HMR_4083 [mitochondria] => ADP [mitochondria] + AMP [mitochondria] + H+ [mitochondria]
   Genes: ADK

7. (No2)
   0.00069444 prot_P27707 [extracellular] + pmet_HMR_4083 [mitochondria] => ADP [mitochondria] + AMP [mitochondria] + H+ [mitochondria]
   Genes: DCK

8. (arm)
   GTP + H2O => pmet_HMR_4136  (extracellular)
   Genes: ENTPD2 or DNM2 or DNM1L or EEF1A2 or DNM1 or ENTPD1 or EFL1 or EEF1A1 or GFM2 or EEF2 or GFM1 or CANT1 or TUFM or ENTPD5 or ENTPD4 or ENTPD6

9. (No1)
   0.03655 prot_Q9Y5L3 + pmet_HMR_4136 => GDP + H+ + Pi  (extracellular)
   Genes: ENTPD2

10. (No2)
   pmet_HMR_4136 + 0.00015873 prot_P50570 => GDP + H+ + Pi  (extracellular)
   Genes: DNM2

11. (No3)
   pmet_HMR_4136 + 0.00015873 prot_O00429 => GDP + H+ + Pi  (extracellular)
   Genes: DNM1L

12. (No4)
   pmet_HMR_4136 + 0.00015873 prot_Q05639 => GDP + H+ + Pi  (extracellular)
   Genes: EEF1A2

13. (No5)
   pmet_HMR_4136 + 0.00015873 prot_Q05193 => GDP + H+ + Pi  (extracellular)
   Genes: DNM1

14. (No6)
   3.4336e-06 prot_P49961 + pmet_HMR_4136 => GDP + H+ + Pi  (extracellular)
   Genes: ENTPD1

15. (No7)
   pmet_HMR_4136 + 0.00015873 prot_Q7Z2Z2 => GDP + H+ + Pi  (extracellular)
   Genes: EFL1

16. (No8)
   pmet_HMR_4136 + 0.00015873 prot_P68104 => GDP + H+ + Pi  (extracellular)
   Genes: EEF1A1

17. (No9)
   pmet_HMR_4136 + 0.00015873 prot_Q969S9 => GDP + H+ + Pi  (extracellular)
   Genes: GFM2

18. (No10)
   pmet_HMR_4136 + 0.00015873 prot_P13639 => GDP + H+ + Pi  (extracellular)
   Genes: EEF2

19. (No11)
   pmet_HMR_4136 + 0.00015873 prot_Q96RP9 => GDP + H+ + Pi  (extracellular)
   Genes: GFM1

20. (No12)
   1.1671e-06 prot_Q8WVQ1 + pmet_HMR_4136 => GDP + H+ + Pi  (extracellular)
   Genes: CANT1

21. (No13)
   pmet_HMR_4136 + 0.00015873 prot_P49411 => GDP + H+ + Pi  (extracellular)
   Genes: TUFM

22. (No14)
   7.2527e-08 prot_O75356 + pmet_HMR_4136 => GDP + H+ + Pi  (extracellular)
   Genes: ENTPD5

23. (No15)
   1.1671e-06 prot_Q9Y227 + pmet_HMR_4136 => GDP + H+ + Pi  (extracellular)
   Genes: ENTPD4

24. (No16)
   1.1671e-06 prot_O75354 + pmet_HMR_4136 => GDP + H+ + Pi  (extracellular)
   Genes: ENTPD6

25. (arm)
   ATP + cytidine => pmet_HMR_4180  (cytosol)
   Genes: UCK1 or UCK2 or UCKL1

26. (No1)
   8.6806e-05 prot_Q9HA47 [extracellular] + pmet_HMR_4180 [cytosol] => ADP [cytosol] + CMP [cytosol] + H+ [cytosol]
   Genes: UCK1

27. (No2)
   8.6806e-05 prot_Q9BZX2 [extracellular] + pmet_HMR_4180 [cytosol] => ADP [cytosol] + CMP [cytosol] + H+ [cytosol]
   Genes: UCK2

28. (No3)
   8.6806e-05 prot_Q9NWZ5 [extracellular] + pmet_HMR_4180 [cytosol] => ADP [cytosol] + CMP [cytosol] + H+ [cytosol]
   Genes: UCKL1

29. (arm)
   ATP + H+ + sulfate => pmet_HMR_4185  (cytosol)
   Genes: PAPSS1 or PAPSS2

30. (No1)
   pmet_HMR_4185 [cytosol] + 6.3131e-05 prot_O43252 [extracellular] => adenylyl sulfate [cytosol] + PPi [cytosol]
   Genes: PAPSS1

31. (arm)
   adenylyl sulfate + ATP => pmet_HMR_4186  (cytosol)
   Genes: PAPSS1 or PAPSS2

32. (No1)
   6.3131e-05 prot_O43252 [extracellular] + pmet_HMR_4186 [cytosol] => ADP [cytosol] + H+ [cytosol] + PAPS [cytosol]
   Genes: PAPSS1

33. (No2)
   6.3131e-05 prot_O95340 [extracellular] + pmet_HMR_4186 [cytosol] => ADP [cytosol] + H+ [cytosol] + PAPS [cytosol]
   Genes: PAPSS2

34. (No2)
   pmet_HMR_4185 [cytosol] + 6.3131e-05 prot_O95340 [extracellular] => adenylyl sulfate [cytosol] + PPi [cytosol]
   Genes: PAPSS2

35. (arm)
   H2O + IDP => pmet_HMR_4342  (extracellular)
   Genes: ENTPD2 or ENTPD1 or CANT1 or ENTPD5 or ENTPD4 or ENTPD6

36. (No1)
   0.017361 prot_Q9Y5L3 + pmet_HMR_4342 => H+ + IMP + Pi  (extracellular)
   Genes: ENTPD2

37. (No2)
   3.4766e-06 prot_P49961 + pmet_HMR_4342 => H+ + IMP + Pi  (extracellular)
   Genes: ENTPD1

38. (No3)
   1.1671e-06 prot_Q8WVQ1 + pmet_HMR_4342 => H+ + IMP + Pi  (extracellular)
   Genes: CANT1

39. (No4)
   7.2527e-08 prot_O75356 + pmet_HMR_4342 => H+ + IMP + Pi  (extracellular)
   Genes: ENTPD5

40. (No5)
   1.1671e-06 prot_Q9Y227 + pmet_HMR_4342 => H+ + IMP + Pi  (extracellular)
   Genes: ENTPD4

41. (No6)
   1.1671e-06 prot_O75354 + pmet_HMR_4342 => H+ + IMP + Pi  (extracellular)
   Genes: ENTPD6

42. (No1)
   ATP [mitochondria] + thymidine [mitochondria] + 9.8503e-07 prot_O00142 [extracellular] => ADP [mitochondria] + dTMP [mitochondria] + H+ [mitochondria]
   Genes: TK2

43. (No1)
   ATP [mitochondria] + deoxyguanosine [mitochondria] + 9.2593e-05 prot_Q16854 [extracellular] => ADP [mitochondria] + dGMP [mitochondria] + H+ [mitochondria]
   Genes: DGUOK

44. (No1)
   10-formyl-THF [cytosol] + GAR [cytosol] + 3.7037e-05 prot_P22102 [extracellular] => H+ [cytosol] + N-formyl-GAR [cytosol] + THF [cytosol]
   Genes: GART

45. (arm)
   AMP + H2O => pmet_HMR_7713  (lysosome)
   Genes: NT5C2 or NT5C3A or NT5C or NT5E or NT5C3B

46. (No1)
   9.6117e-07 prot_P49902 [extracellular] + pmet_HMR_7713 [lysosome] => adenosine [lysosome] + Pi [lysosome]
   Genes: NT5C2

47. (No2)
   9.6117e-07 prot_Q9H0P0 [extracellular] + pmet_HMR_7713 [lysosome] => adenosine [lysosome] + Pi [lysosome]
   Genes: NT5C3A

48. (No3)
   5.5556e-06 prot_Q8TCD5 [extracellular] + pmet_HMR_7713 [lysosome] => adenosine [lysosome] + Pi [lysosome]
   Genes: NT5C

49. (No4)
   9.6117e-07 prot_P21589 [extracellular] + pmet_HMR_7713 [lysosome] => adenosine [lysosome] + Pi [lysosome]
   Genes: NT5E

50. (No5)
   9.6117e-07 prot_Q969T7 [extracellular] + pmet_HMR_7713 [lysosome] => adenosine [lysosome] + Pi [lysosome]
   Genes: NT5C3B

51. (arm)
   H2O + UMP => pmet_HMR_7716  (lysosome)
   Genes: NT5C2 or NT5C3A or NT5C or NT5E or NT5C3B

52. (No1)
   9.6117e-07 prot_P49902 [extracellular] + pmet_HMR_7716 [lysosome] => Pi [lysosome] + uridine [lysosome]
   Genes: NT5C2

53. (No2)
   9.6117e-07 prot_Q9H0P0 [extracellular] + pmet_HMR_7716 [lysosome] => Pi [lysosome] + uridine [lysosome]
   Genes: NT5C3A

54. (No3)
   2.8607e-07 prot_Q8TCD5 [extracellular] + pmet_HMR_7716 [lysosome] => Pi [lysosome] + uridine [lysosome]
   Genes: NT5C

55. (No4)
   9.6117e-07 prot_P21589 [extracellular] + pmet_HMR_7716 [lysosome] => Pi [lysosome] + uridine [lysosome]
   Genes: NT5E

56. (No5)
   9.6117e-07 prot_Q969T7 [extracellular] + pmet_HMR_7716 [lysosome] => Pi [lysosome] + uridine [lysosome]
   Genes: NT5C3B

57. (arm)
   CMP + H2O => pmet_HMR_7721  (lysosome)
   Genes: NT5C2 or NT5C3A or NT5C or NT5E or NT5C3B

58. (No1)
   9.6117e-07 prot_P49902 [extracellular] + pmet_HMR_7721 [lysosome] => cytidine [lysosome] + Pi [lysosome]
   Genes: NT5C2

59. (No2)
   9.6117e-07 prot_Q9H0P0 [extracellular] + pmet_HMR_7721 [lysosome] => cytidine [lysosome] + Pi [lysosome]
   Genes: NT5C3A

60. (No3)
   2.8607e-07 prot_Q8TCD5 [extracellular] + pmet_HMR_7721 [lysosome] => cytidine [lysosome] + Pi [lysosome]
   Genes: NT5C

61. (No4)
   9.6117e-07 prot_P21589 [extracellular] + pmet_HMR_7721 [lysosome] => cytidine [lysosome] + Pi [lysosome]
   Genes: NT5E

62. (No5)
   9.6117e-07 prot_Q969T7 [extracellular] + pmet_HMR_7721 [lysosome] => cytidine [lysosome] + Pi [lysosome]
   Genes: NT5C3B

63. (arm)
   dTMP + H2O => pmet_HMR_7725  (lysosome)
   Genes: NT5C2 or NT5C3A or NT5C or NT5E or NT5C3B

64. (No1)
   9.6117e-07 prot_P49902 [extracellular] + pmet_HMR_7725 [lysosome] => Pi [lysosome] + thymidine [lysosome]
   Genes: NT5C2

65. (No2)
   9.6117e-07 prot_Q9H0P0 [extracellular] + pmet_HMR_7725 [lysosome] => Pi [lysosome] + thymidine [lysosome]
   Genes: NT5C3A

66. (No3)
   4.5687e-05 prot_Q8TCD5 [extracellular] + pmet_HMR_7725 [lysosome] => Pi [lysosome] + thymidine [lysosome]
   Genes: NT5C

67. (No4)
   9.6117e-07 prot_P21589 [extracellular] + pmet_HMR_7725 [lysosome] => Pi [lysosome] + thymidine [lysosome]
   Genes: NT5E

68. (No5)
   9.6117e-07 prot_Q969T7 [extracellular] + pmet_HMR_7725 [lysosome] => Pi [lysosome] + thymidine [lysosome]
   Genes: NT5C3B

69. (arm)
   GMP + H2O => pmet_HMR_7728  (lysosome)
   Genes: NT5C2 or NT5C3A or NT5C or NT5E or NT5C3B

70. (No1)
   9.6117e-07 prot_P49902 [extracellular] + pmet_HMR_7728 [lysosome] => guanosine [lysosome] + Pi [lysosome]
   Genes: NT5C2

71. (No2)
   9.6117e-07 prot_Q9H0P0 [extracellular] + pmet_HMR_7728 [lysosome] => guanosine [lysosome] + Pi [lysosome]
   Genes: NT5C3A

72. (No3)
   2.8607e-07 prot_Q8TCD5 [extracellular] + pmet_HMR_7728 [lysosome] => guanosine [lysosome] + Pi [lysosome]
   Genes: NT5C

73. (No4)
   9.6117e-07 prot_P21589 [extracellular] + pmet_HMR_7728 [lysosome] => guanosine [lysosome] + Pi [lysosome]
   Genes: NT5E

74. (No5)
   9.6117e-07 prot_Q969T7 [extracellular] + pmet_HMR_7728 [lysosome] => guanosine [lysosome] + Pi [lysosome]
   Genes: NT5C3B

75. (No1)
   ADP [mitochondria] + GDP [mitochondria] + 2.3742e-06 prot_Q9UIJ7 [extracellular] => AMP [mitochondria] + GTP [mitochondria]
   Genes: AK3

76. (No1)
   2 UDP [cytosol] + 1.4775e-06 prot_P30085 [extracellular] => UMP [cytosol] + UTP [cytosol]
   Genes: CMPK1

77. (reversible) (No1)
   CTP [cytosol] + UMP [cytosol] + 1.4775e-06 prot_P30085 [extracellular] => CDP [cytosol] + UDP [cytosol]
   Genes: CMPK1

78. (No1)
   CDP [cytosol] + GDP [cytosol] + 7.3099e-06 prot_P30085 [extracellular] => CMP [cytosol] + GTP [cytosol]
   Genes: CMPK1

79. (No1)
   ADP [cytosol] + CDP [cytosol] + 1.4775e-06 prot_P30085 [extracellular] => ATP [cytosol] + CMP [cytosol]
   Genes: CMPK1

80. (arm)
   0.18 ADP + 0.3 CDP + 0.34 GDP + 0.18 UDP => pmet_HMR_7162  (cytosol)
   Genes: (POLR3G or POLR3GL) and (PAPOLA or PAPOLG or TENT2) and (TUT7 or TUT4 or TUT1) and (ENSG00000181222 or ENSG00000284832) and (POLR3E or ENSG00000284282) and (POLR1H or ENSG00000206502 or ENSG00000224859 or ENSG00000233795 or ENSG00000235176 or ENSG00000235443 or ENSG00000236808 or ENSG00000236949) and POLR2J and POLR3B and POLR2B and POLR1A and POLR2E and POLRMT and POLR2F and POLR3H and POLR2C and POLR2I and MTPAP and POLR1B and POLR3F and POLR1E and POLR2D and POLR2K and POLR3A and POLR3K and POLR2H and POLR2G and POLR3D and POLR1C and POLR2L and POLR3C and ENSG00000186184

81. (No1)
   0.0015432 prot_O15318 [extracellular] + pmet_HMR_7162 [cytosol] => Pi [cytosol] + RNA [cytosol]
   Genes: POLR3G

82. (arm)
   H2O + RNA => pmet_HMR_7164  (cytosol)
   Genes: (RAD1 and RAD9A) or ENSG00000164053 or TREX2 or TREX1

83. (No1)
   0.0010643 prot_O60671 [extracellular] + 0.0010643 prot_Q99638 [extracellular] + pmet_HMR_7164 [cytosol] => 0.18 AMP [cytosol] + 0.3 CMP [cytosol] + 0.34 GMP [cytosol] + 0.18 UMP [cytosol]
   Genes: RAD1 and RAD9A

84. (reversible) (No1)
   UMP [cytosol] + UTP [cytosol] + 1.4775e-06 prot_P30085 [extracellular] => 2 UDP [cytosol]
   Genes: CMPK1

85. (reversible) (No1)
   GTP [cytosol] + UMP [cytosol] + 1.4775e-06 prot_P30085 [extracellular] => GDP [cytosol] + UDP [cytosol]
   Genes: CMPK1

86. (reversible) (No1)
   dATP [cytosol] + UMP [cytosol] + 1.4775e-06 prot_P30085 [extracellular] => dADP [cytosol] + UDP [cytosol]
   Genes: CMPK1

87. (No1)
   dADP [cytosol] + UDP [cytosol] + 1.4775e-06 prot_P30085 [extracellular] => dATP [cytosol] + UMP [cytosol]
   Genes: CMPK1

88. (arm)
   0.3 dATP + 0.2 dCTP + 0.2 dGTP + 0.3 dTTP => pmet_HMR_7160  (cytosol)
   Genes: (POLE4 and POLE3) or (POLD1 and POLD3 and POLD2 and POLD4) or (POLA2 and POLA1) or (POLA2 and POLD1 and POLD3 and POLE2 and POLA1 and POLD2 and POLE4 and POLE3 and POLD4 and POLE) or REV3L or POLQ or POLB or POLI or RFC5 or TENT4A or POLK or POLM or MYBBP1A or POLG or POLL or POLH or POLG2

89. (No1)
   pmet_HMR_7160 [cytosol] + 0.0067751 prot_Q9NR33 [extracellular] + 0.0067751 prot_Q9NRF9 [extracellular] => DNA [cytosol] + PPi [cytosol]
   Genes: POLE4 and POLE3

90. (arm)
   DNA + H2O => pmet_HMR_7163  (cytosol)
   Genes: (RAD1 and RAD9A) or ENSG00000164053 or TREX2 or TREX1

91. (No1)
   pmet_HMR_7163 [cytosol] + 0.0010643 prot_O60671 [extracellular] + 0.0010643 prot_Q99638 [extracellular] => 0.3 dAMP [cytosol] + 0.2 dCMP [cytosol] + 0.2 dGMP [cytosol] + 0.3 dTMP [cytosol]
   Genes: RAD1 and RAD9A

92. (No1)
   dCMP [cytosol] + H2O [cytosol] + 2.8935e-07 prot_P32321 [extracellular] => dUMP [cytosol] + NH3 [cytosol]
   Genes: DCTD

93. (reversible) (No1)
   ATP [cytosol] + dUMP [cytosol] + 5.787e-05 prot_P23919 [extracellular] => ADP [cytosol] + dUDP [cytosol]
   Genes: DTYMK

94. (No1)
   dUDP [cytosol] + H2O [cytosol] + 4.2735e-06 prot_P33316 [extracellular] => dUMP [cytosol] + H+ [cytosol] + Pi [cytosol]
   Genes: DUT

95. (No1)
   ADP [cytosol] + dUDP [cytosol] + 5.787e-05 prot_P23919 [extracellular] => ATP [cytosol] + dUMP [cytosol]
   Genes: DTYMK

96. (reversible) (No1)
   dCMP [cytosol] + dGTP [cytosol] + 3.8052e-06 prot_P30085 [extracellular] => dCDP [cytosol] + dGDP [cytosol]
   Genes: CMPK1

97. (No1)
   dCDP [cytosol] + H2O [cytosol] + 2.9869e-05 prot_Q9H773 [extracellular] => dCMP [cytosol] + H+ [cytosol] + Pi [cytosol]
   Genes: DCTPP1

98. (reversible) (No1)
   dCMP [cytosol] + dCTP [cytosol] + 3.8052e-06 prot_P30085 [extracellular] => 2 dCDP [cytosol]
   Genes: CMPK1

99. (No1)
   dCDP [cytosol] + UDP [cytosol] + 1.4775e-06 prot_P30085 [extracellular] => dCTP [cytosol] + UMP [cytosol]
   Genes: CMPK1

100. (reversible) (No1)
   dCTP [cytosol] + UMP [cytosol] + 1.4775e-06 prot_P30085 [extracellular] => dCDP [cytosol] + UDP [cytosol]
   Genes: CMPK1

101. (No1)
   dCDP [cytosol] + dGDP [cytosol] + 1.4775e-06 prot_P30085 [extracellular] => dCMP [cytosol] + dGTP [cytosol]
   Genes: CMPK1

102. (reversible) (No1)
   dATP [cytosol] + dCMP [cytosol] + 3.8052e-06 prot_P30085 [extracellular] => dADP [cytosol] + dCDP [cytosol]
   Genes: CMPK1

103. (No1)
   dADP [cytosol] + dCDP [cytosol] + 1.4775e-06 prot_P30085 [extracellular] => dATP [cytosol] + dCMP [cytosol]
   Genes: CMPK1

104. (reversible) (No1)
   CMP [cytosol] + dATP [cytosol] + 2.1368e-06 prot_P30085 [extracellular] => CDP [cytosol] + dADP [cytosol]
   Genes: CMPK1

105. (No1)
   CDP [cytosol] + UDP [cytosol] + 1.4775e-06 prot_P30085 [extracellular] => CTP [cytosol] + UMP [cytosol]
   Genes: CMPK1

106. (arm)
   0.18 ATP + 0.3 CTP + 0.34 GTP + 0.18 UTP => pmet_HMR_7161  (cytosol)
   Genes: (POLR3G or POLR3GL) and (PAPOLA or PAPOLG or TENT2) and (TUT7 or TUT4 or TUT1) and (ENSG00000181222 or ENSG00000284832) and (POLR3E or ENSG00000284282) and (POLR1H or ENSG00000206502 or ENSG00000224859 or ENSG00000233795 or ENSG00000235176 or ENSG00000235443 or ENSG00000236808 or ENSG00000236949) and POLR2J and POLR3B and POLR2B and POLR1A and POLR2E and POLRMT and POLR2F and POLR3H and POLR2C and POLR2I and MTPAP and POLR1B and POLR3F and POLR1E and POLR2D and POLR2K and POLR3A and POLR3K and POLR2H and POLR2G and POLR3D and POLR1C and POLR2L and POLR3C and ENSG00000186184

107. (No1)
   pmet_HMR_7161 [cytosol] + 9.2764e-07 prot_O15318 [extracellular] => PPi [cytosol] + RNA [cytosol]
   Genes: POLR3G

108. (No2)
   pmet_HMR_7161 [cytosol] + 0.00051546 prot_P51003 [extracellular] + 0.00051546 prot_Q9BT43 [extracellular] => PPi [cytosol] + RNA [cytosol]
   Genes: POLR3GL and PAPOLA

109. (No3)
   pmet_HMR_7161 [cytosol] + 0.00051546 prot_Q9BWT3 [extracellular] => PPi [cytosol] + RNA [cytosol]
   Genes: PAPOLG

110. (No4)
   pmet_HMR_7161 [cytosol] + 0.00051546 prot_Q5VYS8 [extracellular] + 0.00051546 prot_Q6PIY7 [extracellular] => PPi [cytosol] + RNA [cytosol]
   Genes: TENT2 and TUT7

111. (No5)
   pmet_HMR_7161 [cytosol] + 0.091174 prot_Q5TAX3 [extracellular] => PPi [cytosol] + RNA [cytosol]
   Genes: TUT4

112. (No6)
   pmet_HMR_7161 [cytosol] + 9.2764e-07 prot_P24928 [extracellular] + 9.2764e-07 prot_Q9H6E5 [extracellular] => PPi [cytosol] + RNA [cytosol]
   Genes: TUT1 and ENSG00000181222

113. (No7)
   pmet_HMR_7161 [cytosol] + 9.2764e-07 prot_Q9NVU0 [extracellular] => PPi [cytosol] + RNA [cytosol]
   Genes: POLR3E

114. (No8)
   pmet_HMR_7161 [cytosol] + 9.2764e-07 prot_Q9P1U0 [extracellular] => PPi [cytosol] + RNA [cytosol]
   Genes: POLR1H

115. (No9)
   9.2764e-07 prot_Q9Y535 [extracellular] + pmet_HMR_7161 [cytosol] + 9.2764e-07 prot_O00411 [extracellular] + 9.2764e-07 prot_O14802 [extracellular] + 9.2764e-07 prot_O15160 [extracellular] + 9.2764e-07 prot_O15514 [extracellular] + 9.2764e-07 prot_O95602 [extracellular] + 9.2764e-07 prot_P05423 [extracellular] + 9.2764e-07 prot_P19387 [extracellular] + 9.2764e-07 prot_P19388 [extracellular] + 9.2764e-07 prot_P30876 [extracellular] + 9.2764e-07 prot_P36954 [extracellular] + 9.2764e-07 prot_P52434 [extracellular] + 9.2764e-07 prot_P52435 [extracellular] + 9.2764e-07 prot_P53803 [extracellular] + 9.2764e-07 prot_P61218 [extracellular] + 9.2764e-07 prot_P62487 [extracellular] + 9.2764e-07 prot_P62875 [extracellular] + 9.2764e-07 prot_Q9BUI4 [extracellular] + 9.2764e-07 prot_Q9GZS1 [extracellular] + 9.2764e-07 prot_Q9H1D9 [extracellular] + 9.2764e-07 prot_Q9H9Y6 [extracellular] + 9.2764e-07 prot_Q9NVV4 [extracellular] + 9.2764e-07 prot_Q9NW08 [extracellular] + 9.2764e-07 prot_Q9Y2Y1 [extracellular] => PPi [cytosol] + RNA [cytosol]

116. (reversible) (No1)
   CTP [cytosol] + dCMP [cytosol] + 3.8052e-06 prot_P30085 [extracellular] => CDP [cytosol] + dCDP [cytosol]
   Genes: CMPK1

117. (No1)
   CDP [cytosol] + dGDP [cytosol] + 1.4775e-06 prot_P30085 [extracellular] => CMP [cytosol] + dGTP [cytosol]
   Genes: CMPK1

118. (reversible) (No1)
   dGTP [cytosol] + UMP [cytosol] + 1.4775e-06 prot_P30085 [extracellular] => dGDP [cytosol] + UDP [cytosol]
   Genes: CMPK1

119. (No1)
   dGDP [cytosol] + UDP [cytosol] + 1.4775e-06 prot_P30085 [extracellular] => dGTP [cytosol] + UMP [cytosol]
   Genes: CMPK1

120. (reversible) (No1)
   CMP [cytosol] + dGTP [cytosol] + 2.1368e-06 prot_P30085 [extracellular] => CDP [cytosol] + dGDP [cytosol]
   Genes: CMPK1

121. (No1)
   CDP [cytosol] + dCDP [cytosol] + 1.4775e-06 prot_P30085 [extracellular] => CTP [cytosol] + dCMP [cytosol]
   Genes: CMPK1

122. (reversible) (No1)
   CMP [cytosol] + CTP [cytosol] + 2.1368e-06 prot_P30085 [extracellular] => 2 CDP [cytosol]
   Genes: CMPK1

123. (No1)
   2 CDP [cytosol] + 1.4775e-06 prot_P30085 [extracellular] => CMP [cytosol] + CTP [cytosol]
   Genes: CMPK1

124. (No1)
   CDP [cytosol] + UDP [cytosol] + 1.4775e-06 prot_P30085 [extracellular] => CMP [cytosol] + UTP [cytosol]
   Genes: CMPK1

125. (reversible) (No1)
   dCMP [cytosol] + UTP [cytosol] + 3.8052e-06 prot_P30085 [extracellular] => dCDP [cytosol] + UDP [cytosol]
   Genes: CMPK1

126. (No1)
   2 dCDP [cytosol] + 1.4775e-06 prot_P30085 [extracellular] => dCMP [cytosol] + dCTP [cytosol]
   Genes: CMPK1

127. (reversible) (No1)
   CMP [cytosol] + dCTP [cytosol] + 2.1368e-06 prot_P30085 [extracellular] => CDP [cytosol] + dCDP [cytosol]
   Genes: CMPK1

128. (No1)
   CDP [cytosol] + dADP [cytosol] + 1.4775e-06 prot_P30085 [extracellular] => CMP [cytosol] + dATP [cytosol]
   Genes: CMPK1

129. (No1)
   CDP [cytosol] + dCDP [cytosol] + 1.4775e-06 prot_P30085 [extracellular] => CMP [cytosol] + dCTP [cytosol]
   Genes: CMPK1

130. (No1)
   dCDP [cytosol] + UDP [cytosol] + 1.4775e-06 prot_P30085 [extracellular] => dCMP [cytosol] + UTP [cytosol]
   Genes: CMPK1

131. (reversible) (No1)
   CMP [cytosol] + UTP [cytosol] + 2.1368e-06 prot_P30085 [extracellular] => CDP [cytosol] + UDP [cytosol]
   Genes: CMPK1

132. (No2)
   pmet_HMR_7163 [cytosol] + 0.0010643 prot_Q8WXE1 [extracellular] => 0.3 dAMP [cytosol] + 0.2 dCMP [cytosol] + 0.2 dGMP [cytosol] + 0.3 dTMP [cytosol]
   Genes: ENSG00000164053

133. (No3)
   pmet_HMR_7163 [cytosol] + 0.0010643 prot_Q9BQ50 [extracellular] => 0.3 dAMP [cytosol] + 0.2 dCMP [cytosol] + 0.2 dGMP [cytosol] + 0.3 dTMP [cytosol]
   Genes: TREX2

134. (No4)
   pmet_HMR_7163 [cytosol] + 0.0010643 prot_Q9NSU2 [extracellular] => 0.3 dAMP [cytosol] + 0.2 dCMP [cytosol] + 0.2 dGMP [cytosol] + 0.3 dTMP [cytosol]
   Genes: TREX1

135. (No2)
   pmet_HMR_7160 [cytosol] + 0.0067751 prot_P28340 [extracellular] + 0.0067751 prot_P49005 [extracellular] + 0.0067751 prot_Q15054 [extracellular] + 0.0067751 prot_Q9HCU8 [extracellular] => DNA [cytosol] + PPi [cytosol]
   Genes: POLD1 and POLD3 and POLD2 and POLD4

136. (No3)
   pmet_HMR_7160 [cytosol] + 0.0067751 prot_P09884 [extracellular] + 0.0067751 prot_Q14181 [extracellular] => DNA [cytosol] + PPi [cytosol]
   Genes: POLA2 and POLA1

137. (No4)
   pmet_HMR_7160 [cytosol] + 0.0067751 prot_Q9NR33 [extracellular] + 0.0067751 prot_Q9NRF9 [extracellular] + 0.0067751 prot_P28340 [extracellular] + 0.0067751 prot_P49005 [extracellular] + 0.0067751 prot_Q15054 [extracellular] + 0.0067751 prot_Q9HCU8 [extracellular] + 0.0067751 prot_P09884 [extracellular] + 0.0067751 prot_Q14181 [extracellular] + 0.0067751 prot_P56282 [extracellular] + 0.0067751 prot_Q07864 [extracellular] => DNA [cytosol] + PPi [cytosol]
   Genes: POLA2 and POLD1 and POLD3 and POLE2 and POLA1 and POLD2 and POLE4 and POLE3 and POLD4 and POLE

138. (No5)
   pmet_HMR_7160 [cytosol] + 0.0067751 prot_O60673 [extracellular] => DNA [cytosol] + PPi [cytosol]
   Genes: REV3L

139. (No6)
   pmet_HMR_7160 [cytosol] + 0.0067751 prot_O75417 [extracellular] => DNA [cytosol] + PPi [cytosol]
   Genes: POLQ

140. (No7)
   pmet_HMR_7160 [cytosol] + 0.0067751 prot_P06746 [extracellular] => DNA [cytosol] + PPi [cytosol]
   Genes: POLB

141. (No8)
   pmet_HMR_7160 [cytosol] + 0.0067751 prot_Q9UNA4 [extracellular] => DNA [cytosol] + PPi [cytosol]
   Genes: POLI

142. (No9)
   pmet_HMR_7160 [cytosol] + 0.0067751 prot_P40937 [extracellular] => DNA [cytosol] + PPi [cytosol]
   Genes: RFC5

143. (No10)
   pmet_HMR_7160 [cytosol] + 0.0015432 prot_Q5XG87 [extracellular] => DNA [cytosol] + PPi [cytosol]
   Genes: TENT4A

144. (No11)
   pmet_HMR_7160 [cytosol] + 0.0067751 prot_Q9UBT6 [extracellular] => DNA [cytosol] + PPi [cytosol]
   Genes: POLK

145. (No12)
   pmet_HMR_7160 [cytosol] + 0.0067751 prot_Q9NP87 [extracellular] => DNA [cytosol] + PPi [cytosol]
   Genes: POLM

146. (No13)
   pmet_HMR_7160 [cytosol] + 0.0067751 prot_Q9BQG0 [extracellular] => DNA [cytosol] + PPi [cytosol]
   Genes: MYBBP1A

147. (No14)
   pmet_HMR_7160 [cytosol] + 0.0067751 prot_P54098 [extracellular] => DNA [cytosol] + PPi [cytosol]
   Genes: POLG

148. (No15)
   pmet_HMR_7160 [cytosol] + 0.0067751 prot_Q9UGP5 [extracellular] => DNA [cytosol] + PPi [cytosol]
   Genes: POLL

149. (No16)
   pmet_HMR_7160 [cytosol] + 0.0067751 prot_Q9Y253 [extracellular] => DNA [cytosol] + PPi [cytosol]
   Genes: POLH

150. (No17)
   pmet_HMR_7160 [cytosol] + 0.0067751 prot_Q9UHN1 [extracellular] => DNA [cytosol] + PPi [cytosol]
   Genes: POLG2

151. (No2)
   0.0010643 prot_Q8WXE1 [extracellular] + pmet_HMR_7164 [cytosol] => 0.18 AMP [cytosol] + 0.3 CMP [cytosol] + 0.34 GMP [cytosol] + 0.18 UMP [cytosol]
   Genes: ENSG00000164053

152. (No3)
   0.0010643 prot_Q9BQ50 [extracellular] + pmet_HMR_7164 [cytosol] => 0.18 AMP [cytosol] + 0.3 CMP [cytosol] + 0.34 GMP [cytosol] + 0.18 UMP [cytosol]
   Genes: TREX2

153. (No4)
   0.0010643 prot_Q9NSU2 [extracellular] + pmet_HMR_7164 [cytosol] => 0.18 AMP [cytosol] + 0.3 CMP [cytosol] + 0.34 GMP [cytosol] + 0.18 UMP [cytosol]
   Genes: TREX1

154. (No2)
   0.0015432 prot_P51003 [extracellular] + 0.0015432 prot_Q9BT43 [extracellular] + pmet_HMR_7162 [cytosol] => Pi [cytosol] + RNA [cytosol]
   Genes: POLR3GL and PAPOLA

155. (No3)
   0.0015432 prot_Q9BWT3 [extracellular] + pmet_HMR_7162 [cytosol] => Pi [cytosol] + RNA [cytosol]
   Genes: PAPOLG

156. (No4)
   0.0015432 prot_Q5VYS8 [extracellular] + 0.0015432 prot_Q6PIY7 [extracellular] + pmet_HMR_7162 [cytosol] => Pi [cytosol] + RNA [cytosol]
   Genes: TENT2 and TUT7

157. (No5)
   0.30391 prot_Q5TAX3 [extracellular] + pmet_HMR_7162 [cytosol] => Pi [cytosol] + RNA [cytosol]
   Genes: TUT4

158. (No6)
   0.0015432 prot_P24928 [extracellular] + 0.0015432 prot_Q9H6E5 [extracellular] + pmet_HMR_7162 [cytosol] => Pi [cytosol] + RNA [cytosol]
   Genes: TUT1 and ENSG00000181222

159. (No7)
   0.0015432 prot_Q9NVU0 [extracellular] + pmet_HMR_7162 [cytosol] => Pi [cytosol] + RNA [cytosol]
   Genes: POLR3E

160. (No8)
   0.0015432 prot_Q9P1U0 [extracellular] + pmet_HMR_7162 [cytosol] => Pi [cytosol] + RNA [cytosol]
   Genes: POLR1H

161. (No9)
   0.0015432 prot_Q9Y535 [extracellular] + 0.0015432 prot_O00411 [extracellular] + 0.0015432 prot_O14802 [extracellular] + 0.0015432 prot_O15160 [extracellular] + 0.0015432 prot_O15514 [extracellular] + 0.0015432 prot_O95602 [extracellular] + 0.0015432 prot_P05423 [extracellular] + 0.0015432 prot_P19387 [extracellular] + 0.0015432 prot_P19388 [extracellular] + 0.0015432 prot_P30876 [extracellular] + 0.0015432 prot_P36954 [extracellular] + 0.0015432 prot_P52434 [extracellular] + 0.0015432 prot_P52435 [extracellular] + 0.0015432 prot_P53803 [extracellular] + 0.0015432 prot_P61218 [extracellular] + 0.0015432 prot_P62487 [extracellular] + 0.0015432 prot_P62875 [extracellular] + 0.0015432 prot_Q9BUI4 [extracellular] + 0.0015432 prot_Q9GZS1 [extracellular] + 0.0015432 prot_Q9H1D9 [extracellular] + 0.0015432 prot_Q9H9Y6 [extracellular] + 0.0015432 prot_Q9NVV4 [extracellular] + 0.0015432 prot_Q9NW08 [extracellular] + 0.0015432 prot_Q9Y2Y1 [extracellular] + pmet_HMR_7162 [cytosol] => Pi [cytosol] + RNA [cytosol]

162. (No1)
   2 UDP [nucleus] + 1.4775e-06 prot_P30085 [extracellular] => UMP [nucleus] + UTP [nucleus]
   Genes: CMPK1

163. (reversible) (No1)
   CTP [nucleus] + UMP [nucleus] + 1.4775e-06 prot_P30085 [extracellular] => CDP [nucleus] + UDP [nucleus]
   Genes: CMPK1

164. (No1)
   CDP [nucleus] + UDP [nucleus] + 1.4775e-06 prot_P30085 [extracellular] => CTP [nucleus] + UMP [nucleus]
   Genes: CMPK1

165. (arm)
   ADP + CTP => pmet_HMR_7885  (nucleus)
   Genes: NME1-NME2 or NME1 or NME2

166. (No1)
   1.213e-06 prot_P15531 [extracellular] + pmet_HMR_7885 [nucleus] => ATP [nucleus] + CDP [nucleus]
   Genes: NME1

167. (No1)
   CDP [nucleus] + dGDP [nucleus] + 1.4775e-06 prot_P30085 [extracellular] => CMP [nucleus] + dGTP [nucleus]
   Genes: CMPK1

168. (arm)
   ADP + dGTP => pmet_HMR_7888  (nucleus)
   Genes: NME1-NME2 or NME1 or NME2

169. (No1)
   1.9841e-07 prot_P15531 [extracellular] + pmet_HMR_7888 [nucleus] => ATP [nucleus] + dGDP [nucleus]
   Genes: NME1

170. (No1)
   dGDP [nucleus] + UDP [nucleus] + 1.4775e-06 prot_P30085 [extracellular] => dGTP [nucleus] + UMP [nucleus]
   Genes: CMPK1

171. (reversible) (No1)
   dGTP [nucleus] + UMP [nucleus] + 1.4775e-06 prot_P30085 [extracellular] => dGDP [nucleus] + UDP [nucleus]
   Genes: CMPK1

172. (No1)
   dCDP [nucleus] + dGDP [nucleus] + 1.4775e-06 prot_P30085 [extracellular] => dCMP [nucleus] + dGTP [nucleus]
   Genes: CMPK1

173. (No1)
   ADP [nucleus] + dCMP [nucleus] + H+ [nucleus] + 8.5208e-05 prot_P27707 [extracellular] => ATP [nucleus] + deoxycytidine [nucleus]
   Genes: DCK

174. (reversible) (No1)
   ATP [nucleus] + deoxycytidine [nucleus] + 0.00069444 prot_P27707 [extracellular] => ADP [nucleus] + dCMP [nucleus] + H+ [nucleus]
   Genes: DCK

175. (No1)
   dCMP [nucleus] + H+ [nucleus] + UDP [nucleus] + 8.5208e-05 prot_P27707 [extracellular] => deoxycytidine [nucleus] + UTP [nucleus]
   Genes: DCK

176. (reversible) (No1)
   deoxycytidine [nucleus] + UTP [nucleus] + 0.0015518 prot_P27707 [extracellular] => dCMP [nucleus] + H+ [nucleus] + UDP [nucleus]
   Genes: DCK

177. (reversible) (No1)
   dCMP [nucleus] + dGTP [nucleus] + 3.8052e-06 prot_P30085 [extracellular] => dCDP [nucleus] + dGDP [nucleus]
   Genes: CMPK1

178. (No1)
   dCDP [nucleus] + UDP [nucleus] + 1.4775e-06 prot_P30085 [extracellular] => dCTP [nucleus] + UMP [nucleus]
   Genes: CMPK1

179. (arm)
   ADP + dCTP => pmet_HMR_7891  (nucleus)
   Genes: NME1-NME2 or NME1 or NME2

180. (No1)
   1.9841e-07 prot_P15531 [extracellular] + pmet_HMR_7891 [nucleus] => ATP [nucleus] + dCDP [nucleus]
   Genes: NME1

181. (No1)
   2 dCDP [nucleus] + 1.4775e-06 prot_P30085 [extracellular] => dCMP [nucleus] + dCTP [nucleus]
   Genes: CMPK1

182. (reversible) (No1)
   dCMP [nucleus] + dCTP [nucleus] + 3.8052e-06 prot_P30085 [extracellular] => 2 dCDP [nucleus]
   Genes: CMPK1

183. (No1)
   dADP [nucleus] + dCDP [nucleus] + 1.4775e-06 prot_P30085 [extracellular] => dATP [nucleus] + dCMP [nucleus]
   Genes: CMPK1

184. (arm)
   ADP + dATP => pmet_HMR_7892  (nucleus)
   Genes: NME1-NME2 or NME1 or NME2

185. (No1)
   1.9841e-07 prot_P15531 [extracellular] + pmet_HMR_7892 [nucleus] => ATP [nucleus] + dADP [nucleus]
   Genes: NME1

186. (No1)
   dADP [nucleus] + UDP [nucleus] + 1.4775e-06 prot_P30085 [extracellular] => dATP [nucleus] + UMP [nucleus]
   Genes: CMPK1

187. (reversible) (No1)
   dATP [nucleus] + UMP [nucleus] + 1.4775e-06 prot_P30085 [extracellular] => dADP [nucleus] + UDP [nucleus]
   Genes: CMPK1

188. (No1)
   CDP [nucleus] + dADP [nucleus] + 1.4775e-06 prot_P30085 [extracellular] => CMP [nucleus] + dATP [nucleus]
   Genes: CMPK1

189. (reversible) (No1)
   dATP [nucleus] + dCMP [nucleus] + 3.8052e-06 prot_P30085 [extracellular] => dADP [nucleus] + dCDP [nucleus]
   Genes: CMPK1

190. (reversible) (arm)
   ATP + dADP => pmet_HMR_7892_REV  (nucleus)
   Genes: NME1-NME2 or NME1 or NME2

191. (reversible) (No1)
   1.0522e-06 prot_P15531 [extracellular] + pmet_HMR_7892_REV [nucleus] => ADP [nucleus] + dATP [nucleus]
   Genes: NME1

192. (reversible) (No1)
   CMP [nucleus] + dATP [nucleus] + 2.1368e-06 prot_P30085 [extracellular] => CDP [nucleus] + dADP [nucleus]
   Genes: CMPK1

193. (No1)
   ADP [nucleus] + CDP [nucleus] + 1.4775e-06 prot_P30085 [extracellular] => ATP [nucleus] + CMP [nucleus]
   Genes: CMPK1

194. (No1)
   CDP [nucleus] + dCDP [nucleus] + 1.4775e-06 prot_P30085 [extracellular] => CTP [nucleus] + dCMP [nucleus]
   Genes: CMPK1

195. (reversible) (No1)
   CTP [nucleus] + dCMP [nucleus] + 3.8052e-06 prot_P30085 [extracellular] => CDP [nucleus] + dCDP [nucleus]
   Genes: CMPK1

196. (No1)
   CDP [nucleus] + GDP [nucleus] + 7.3099e-06 prot_P30085 [extracellular] => CMP [nucleus] + GTP [nucleus]
   Genes: CMPK1

197. (No1)
   2 CDP [nucleus] + 1.4775e-06 prot_P30085 [extracellular] => CMP [nucleus] + CTP [nucleus]
   Genes: CMPK1

198. (reversible) (No1)
   CMP [nucleus] + CTP [nucleus] + 2.1368e-06 prot_P30085 [extracellular] => 2 CDP [nucleus]
   Genes: CMPK1

199. (No1)
   CDP [nucleus] + UDP [nucleus] + 1.4775e-06 prot_P30085 [extracellular] => CMP [nucleus] + UTP [nucleus]
   Genes: CMPK1

200. (arm)
   ADP + UTP => pmet_HMR_7884  (nucleus)
   Genes: NME1-NME2 or NME1 or NME2

201. (No1)
   1.9841e-07 prot_P15531 [extracellular] + pmet_HMR_7884 [nucleus] => ATP [nucleus] + UDP [nucleus]
   Genes: NME1